Porphyrin and chlorophyll metabolism in Mycobacterium tuberculosis CDC1551
Subsystem of Path2Models BMID000000141283, a genome-scale metabolic model of Mycobacterium tuberculosis CDC1551. It holds 45 reactions and 30 genes.
The model assigns no subsystems; reactions are grouped by the KEGG pathway of their KEGG reaction, so a group may be only a fragment of its pathway. Arrows are two-way because the pipeline did not curate directions.

reaction | equation | compartment | EC | gene rule | PMID
MNXR55622_i: protoheme IX farnesyltransferase | H2O + heme b + Farnesyl diphosphate <=> diphosphate(3-) + ferroheme o | intracellular | 2.5.1.- | MT1498 | -
MNXR2936_i: R07412 | ferroheme o <=> heme a | intracellular | - | MT1503 | -
MNXR48752_i: L-glutamate:tRNA(Glu) ligase (AMP-forming) | ATP + L-glutamate + tRNA(Glu) <=> diphosphate(3-) + AMP + L-glutamyl-tRNA(Glu) | intracellular | 6.1.1.17, 6.1.1.24 | MT3070 | -
MNXR48203_i: L-glutamate-semialdehyde: NADP+ oxidoreductase(L-glutamyl-tRNA(Glu)-forming) | H(+) + NADPH + L-glutamyl-tRNA(Glu) <=> (S)-4-amino-5-oxopentanoic acid zwitterion + NADP(+) + tRNA(Glu) | intracellular | 1.2.1.70 | MT0530 | -
MNXR2422_i: (S)-4-Amino-5-oxopentanoate 4,5-aminomutase | 5-aminolevulinate <=> (S)-4-amino-5-oxopentanoic acid zwitterion | intracellular | 5.4.3.8 | MT0546 | -
MNXR55165_i: R05812 | H(+) + cobalt-precorrin-6A + NADPH <=> NADP(+) + cobalt-dihydro-precorrin 6 | intracellular | 1.3.1.54 | MT2130 | -
MNXR32809_i: precorrin-6Y:NADP+ oxidoreductase | H(+) + H(+) + precorrin-6A + NADPH <=> NADP(+) + precorrin-6B | intracellular | 1.3.1.54 | MT2130 | -
MNXR32100_i: S-Adenosyl-L-methionine:1-precorrin-6Y C5,15-methyltransferase (C-12-decarboxylating) | 2 H(+) + CO(2) + precorrin-8X(7-) + 2 S-adenosyl-L-homocysteine <=> 2 S-adenosyl-L-methionine + precorrin-6B | intracellular | 2.1.1.132 | MT2132 | -
MNXR1273_i: coproporphyrinogen-III:S-adenosyl-L-methionine oxidoreductase(decarboxylating) | 2 CO(2) + 2 5'-deoxyadenosine + protoporphyrinogen(2-) + 2 L-methionine zwitterion <=> 2 S-adenosyl-L-methionine + coproporphyrinogen III(4-) | intracellular | 1.3.99.22 | MT2457 | -
MNXR32574_i: S-adenosyl-L-methionine:uroporphyrin-III C-methyltransferase | H(+) + 2 S-adenosyl-L-homocysteine + dihydrosirohydrochlorin <=> 2 S-adenosyl-L-methionine + uroporphyrinogen III(8-) | intracellular | 2.1.1.107 | MT0532 or MT2913 | -
MNXR59918_i: S-adenosyl-L-methionine:cobalt-factor-II C20-methyltransferase | H(+) + S-adenosyl-L-homocysteine + cobalt-factor III <=> S-adenosyl-L-methionine + cobalt-sirohydrochlorin | intracellular | 2.1.1.151 | MT2126 | -
MNXR30917_i: R05809 | S-adenosyl-L-homocysteine + cobalt-precorrin 4 <=> S-adenosyl-L-methionine + cobalt-precorrin 3 | intracellular | 2.1.1.131 | MT2126 | -
MNXR30918_i: cobalt-precorrin-4 methyltransferase | H(+) + S-adenosyl-L-homocysteine + cobalt-precorrin 5 <=> S-adenosyl-L-methionine + cobalt-precorrin 4 | intracellular | 2.1.1.133 | MT2131 | -
MNXR32098_i: S-adenosyl-L-methionine:precorrin-4 C20-methyltransferase | H(+) + precorrin-3A(7-) + S-adenosyl-L-homocysteine <=> S-adenosyl-L-methionine + dihydrosirohydrochlorin | intracellular | 2.1.1.130 | MT2126 | -
MNXR4114_i: S-adenosyl-L-methionine:precorrin-3B C17-methyltransferase | 2 H(+) + precorrin-4(8-) + S-adenosyl-L-homocysteine <=> precorrin-3B(7-) + S-adenosyl-L-methionine | intracellular | 2.1.1.131 | MT2126 | -
MNXR4113_i: S-adenosyl-L-methionine:precorrin-4 C11 methyltransferase | H(+) + precorrin-5(8-) + S-adenosyl-L-homocysteine <=> precorrin-4(8-) + S-adenosyl-L-methionine | intracellular | 2.1.1.133 | MT2131 | -
MNXR8364_i: precorrin-3A,NADH:oxygen oxidoreductase (20-hydroxylating) | H(+) + NADH(2-) + precorrin-3A(7-) + dioxygen <=> precorrin-3B(7-) + H2O + NAD(+) | intracellular | 1.14.13.83 | MT2124 | -
MNXR32398_i: S-Adenosyl-L-methionine:uroporphyrin-III C-methyltransferase | H(+) + NADH(2-) + sirohydrochlorin <=> NAD(+) + dihydrosirohydrochlorin | intracellular | 1.3.1.76, 2.1.1.107 | MT2913 | -
MNXR5288_i: Uroporphyrinogen-III carboxy-lyase | 4 H(+) + uroporphyrinogen III(8-) <=> 4 CO(2) + coproporphyrinogen III(4-) | intracellular | 4.1.1.37 | MT2752 | -
MNXR5289_i: Uroporphyrinogen I carboxy-lyase | 4 H(+) + uroporphyrinogen I <=> 4 CO(2) + coproporphyrinogen I | intracellular | 4.1.1.37 | MT2752 | -
MNXR1272_i: Coproporphyrinogen:oxygen oxidoreductase(decarboxylating) | 2 H(+) + dioxygen + coproporphyrinogen III(4-) <=> 2 CO(2) + 2 H2O + protoporphyrinogen(2-) | intracellular | 1.3.3.3 | MT2457 | -
MNXR56673_i: protoporphyrinogen-IX:oxygen oxidoreductase | 3 hydrogen peroxide + Protoporphyrin <=> protoporphyrinogen(2-) + 3 dioxygen | intracellular | 1.3.3.4 | MT2751 | -
MNXR61165_i: protoporphyrinogen IX:menaquinone oxidoreductase | Protoporphyrin + 3 Menaquinol <=> protoporphyrinogen(2-) + 3 Menaquinone | intracellular | 1.3.5.3 | MT2751 | -
MNXR5287_i: Hydroxymethylbilane hydro-lyase(cyclizing) | H2O + uroporphyrinogen III(8-) <=> preuroporphyrinogen(8-) | intracellular | 4.2.1.75 | MT0273 or MT0532 | -
MNXR2980_i: porphobilinogen:(4-[2-carboxyethyl]-3-[carboxymethyl]pyrrol-2-yl)methyltransferase (hydrolysing) | H2O + 4 porphobilinogen(1-) <=> 4 NH4(+) + preuroporphyrinogen(8-) | intracellular | 2.5.1.61, 4.2.1.24, 4.3.1.8 | MT0531 | -
MNXR356_i: R05222 | H(+) + GTP + adenosylcobinamide phosphate(1-) <=> diphosphate(3-) + adenosylcobinamide-GDP | intracellular | 2.7.7.62 | MT0267 | -
MNXR496_i: R05223 | H(+) + GMP(3-) + adenosylcobalamin <=> adenosylcobinamide-GDP + alpha-ribazole | intracellular | 2.7.8.26 | MT2264 | -
MNXR55401_i: protoheme ferro-lyase (protoporphyrin-forming) | 2 H(+) + heme b <=> Fe(2+) + Protoporphyrin | intracellular | 4.99.1.1 | MT1532 | -
MNXR55914_i: S-Adenosyl-L-methionine:uroporphyrin-III C-methyltransferase | H(+) + 2 H(+) + siroheme <=> Fe(2+) + sirohydrochlorin | intracellular | 4.99.1.4 | MT2913 | -
MNXR55730_i: Magnesium-protoporphyrin IX chelatase | H2O + ATP + Mg(2+) + Protoporphyrin <=> 3 H(+) + ADP + phosphate + Mg-protoporphyrin | intracellular | 6.6.1.1 | MT0985 or MT2916 | -
MNXR4380_i: 5-aminolevulinate hydro-lyase (adding 5-aminolevulinate and cyclizing; porphobilinogen-forming) | H(+) + 2 H2O + porphobilinogen(1-) <=> 2 5-aminolevulinate | intracellular | 4.2.1.24 | MT0533 | -
MNXR32101_i: Precorrin 8X 11,12-methylmutase | H(+) + precorrin-8X(7-) <=> hydrogenobyrinate | intracellular | 5.4.1.2 | MT2125 | -
MNXR36169_i: R05224 | 2 H2O + 2 ATP + 2 L-glutamine zwitterion + hydrogenobyrinate <=> 2 H(+) + 2 ADP + 2 L-glutamate + 2 phosphate + hydrogenobyrinate a,c-diamide | intracellular | 6.3.5.9 | MT2914 | -
MNXR36227_i: cobyrinate:L-glutamine amido-ligase (ADP-forming) | 2 H(+) + 2 ADP + 2 L-glutamate + 2 phosphate + cob(II)yrinic acid a,c diamide(4-) <=> cob(II)yrinate(6-) + 2 H2O + 2 ATP + 2 L-glutamine zwitterion | intracellular | 6.3.5.11 | MT2914 | -
MNXR55166_i: R05814 | cob(II)yrinate(6-) <=> cobalt-precorrin-8X | intracellular | 5.4.1.2 | MT2125 | -
MNXR36170_i: R05225 | 4 H(+) + 4 ADP + adenosylcobyrate + 4 L-glutamate + 4 phosphate <=> adenosylcob(III)yrinate a,c-diamide + 4 H2O + 4 ATP + 4 L-glutamine zwitterion | intracellular | 6.3.5.10 | MT0268 | -
MNXR55175_i: ATP:cob(I)yrinic acid-a,c-diamide Cobeta-adenosyltransferase | H(+) + ATP + Cob(I)yrinate a,c diamide <=> adenosylcob(III)yrinate a,c-diamide + triphosphate(4-) | intracellular | 2.5.1.17 | MT2915 | -
MNXR1053_i: ATP:cobinamide Cobeta-adenosyltransferase | H(+) + cob(I)inamide + ATP <=> triphosphate(4-) + adenosylcobinamide | intracellular | 2.5.1.17 | MT2915 | -
MNXR495_i: R05221 | H(+) + ADP + adenosylcobinamide phosphate(1-) <=> ATP + adenosylcobinamide | intracellular | 2.7.1.156 | MT0267 | -
MNXR60183_i: R06558 | H(+) + GTP + adenosylcobinamide <=> H(+) + GDP(2-) + adenosylcobinamide phosphate(1-) | intracellular | 2.7.1.156 | MT0267 | -
MNXR469_i: adenosylcobyric acid:(R)-1-aminopropan-2-yl phosphate ligase | H(+) + ADP + adenosylcobinamide phosphate(1-) + phosphate <=> (R)-1-ammoniopropan-2-yl phosphate(1-) + ATP + adenosylcobyrate | intracellular | 6.3.1.10 | MT2295 | -
MNXR468_i: adenosylcobyric acid:(R)-1-aminopropan-2-ol ligase (ADP-forming) | H(+) + adenosylcobinamide + ADP + phosphate <=> (2R)-2-hydroxypropylammonium + ATP + adenosylcobyrate | intracellular | 6.3.1.10 | MT2295 | -
MNXR494_i: adenosylcobinamide amidohydrolase | H2O + adenosylcobinamide <=> (2R)-2-hydroxypropylammonium + adenosylcobyrate | intracellular | 3.5.1.90 | MT2295 | -
MNXR55153_i: hydrogenobyrinic-acid-a,c-diamide:cobalt cobalt-ligase (ADP-forming) | H2O + ATP + Co(2+) + hydrogenobyrinate a,c-diamide <=> 3 H(+) + ADP + phosphate + cob(II)yrinic acid a,c diamide(4-) | intracellular | 6.6.1.2 | MT2121 | -
MNXR3837_i: Nicotinate-nucleotide:dimethylbenzimidazole phospho-D-ribosyltransferase | H(+) + alpha-ribazole 5'-phosphate(2-) + nicotinate <=> 5,6-dimethylbenzimidazole + nicotinate beta-D-ribonucleotide | intracellular | 2.4.2.21 | MT2263 | -